One subsystem of blankName (saracardoso/Metabolic_Models), a genome-scale metabolic model of Homo sapiens: 19 reactions and 16 genes.

1. MAR03275, EC 1.3.8.7, 1.3.8.8, 1.3.8.9, 1.3.99.-
   FAD + linoleoyl-CoA → FADH2 + trans,cis,cis-2,9,12-octadecatrienoyl-CoA  (mitochondria)
   Genes: ACADVL or ACADL or ACADM or ACAD9
   Evidence: PMID 8973539, 10407780, 11356167

2. MAR03277, EC 4.2.1.17
   H2O + trans,cis,cis-2,9,12-octadecatrienoyl-CoA → (3S)-3-hydroxylinoleoyl-CoA  (mitochondria)
   Genes: HADHA and EHHADH and ECHS1
   Evidence: PMID 9920399, 10407780, 7923814, 9568246

3. MAR03278, EC 1.1.1.35, 1.1.1.211
   (3S)-3-hydroxylinoleoyl-CoA + NAD+ → 3-oxolinoleoyl-CoA + H+ + NADH  (mitochondria)
   Genes: HSD17B10 and HADHA and HADH
   Evidence: PMID 7846063

4. MAR03279, EC 2.3.1.16, 1.1.1.211
   3-oxolinoleoyl-CoA + CoA → acetyl-CoA + cis,cis-palmito-7,10-dienoyl-CoA  (mitochondria)
   Genes: HADHA and HADHB and ACAA2
   Evidence: PMID 10407780, 9920399, 7923814, 9568246

5. MAR03280, EC 1.3.8.7, 1.3.8.8, 1.3.8.9, 1.3.99.-
   cis,cis-palmito-7,10-dienoyl-CoA + FAD → FADH2 + trans,cis,cis-2,7,10-hexadecatrienoyl-CoA  (mitochondria)
   Genes: ACADVL or ACADL or ACADM or ACAD9
   Evidence: PMID 8973539, 10407780, 11356167

6. MAR03281, EC 4.2.1.17
   H2O + trans,cis,cis-2,7,10-hexadecatrienoyl-CoA → (3S)-3-hydroxy-cis,cis-palmito-7,10-dienoyl-CoA  (mitochondria)
   Genes: HADHA and EHHADH and ECHS1
   Evidence: PMID 9920399, 9568246, 7923814, 10407780, 7775433, 10407780

7. MAR03282, EC 1.1.1.35, 1.1.1.211
   (3S)-3-hydroxy-cis,cis-palmito-7,10-dienoyl-CoA + NAD+ → 3-oxo-cis,cis-7,10-hexadecadienoyl-CoA + H+ + NADH  (mitochondria)
   Genes: HSD17B10 and HADHA and HADH
   Evidence: PMID 10407780, 7775433

8. MAR03283, EC 2.3.1.16, 1.1.1.211
   3-oxo-cis,cis-7,10-hexadecadienoyl-CoA + CoA → acetyl-CoA + cis,cis-myristo-5,8-dienoyl-CoA  (mitochondria)
   Genes: HADHA and HADHB and ACAA2
   Evidence: PMID 10407780, 9568246, 7923814, 9920399, 7775433, 10407780

9. MAR03284, EC 1.3.8.7, 1.3.8.8, 1.3.8.9, 1.3.99.-
   cis,cis-myristo-5,8-dienoyl-CoA + FAD → FADH2 + trans-2-cis,cis-5,8-tetradecatrienoyl-CoA  (mitochondria)
   Genes: ACADVL or ACADL or ACADM or ACAD9
   Evidence: PMID 8973539, 10407780, 11356167

10. MAR03285, EC 4.2.1.17
   H2O + trans-2-cis,cis-5,8-tetradecatrienoyl-CoA → 3(S)-hydroxy-(5Z,8Z)-tetradecadienoyl-CoA  (mitochondria)
   Genes: HADHA and EHHADH and ECHS1

11. MAR03286, EC 1.1.1.35, 1.1.1.211
   3(S)-hydroxy-(5Z,8Z)-tetradecadienoyl-CoA + NAD+ → 3-oxo-cis,cis-5,8-tetradecadienoyl-CoA + H+ + NADH  (mitochondria)
   Genes: HSD17B10 and HADHA and HADH

12. MAR03287, EC 2.3.1.16, 1.1.1.211
   3-oxo-cis,cis-5,8-tetradecadienoyl-CoA + CoA → acetyl-CoA + cis,cis-3,6-dodecadienoyl-CoA  (mitochondria)
   Genes: HADHA and HADHB and ACAA2

13. MAR03288, EC 5.3.3.8, 5.3.3.-
   cis,cis-3,6-dodecadienoyl-CoA → trans,cis-lauro-2,6-dienoyl-CoA  (mitochondria)
   Genes: ECH1 or ECI1 or ECI2 or EHHADH
   Evidence: PMID 10407780

14. MAR03290, EC 4.2.1.17
   H2O + trans,cis-lauro-2,6-dienoyl-CoA → (3S)-3-hydroxydodec-cis-6-enoyl-CoA  (mitochondria)
   Genes: HADHA and EHHADH and ECHS1
   Evidence: PMID 9920399, 10407780, 7923814, 9568246

15. MAR03292, EC 1.1.1.35, 1.1.1.211
   (3S)-3-hydroxydodec-cis-6-enoyl-CoA + NAD+ → 3-oxolaur-6-cis-enoyl-CoA + H+ + NADH  (mitochondria)
   Genes: HSD17B10 and HADHA and HADH

16. MAR03293, EC 2.3.1.16, 1.1.1.211
   3-oxolaur-6-cis-enoyl-CoA + CoA → 4-cis-decenoyl-CoA + acetyl-CoA  (mitochondria)
   Genes: HADHA and HADHB and ACAA2
   Evidence: PMID 7923814, 9920399, 10407780, 9568246

17. MAR03294, EC 1.3.8.7, 1.3.8.8, 1.3.8.9, 1.3.99.-
   4-cis-decenoyl-CoA + FAD → 2-trans-4-cis-decadienoyl-CoA + FADH2  (mitochondria)
   Genes: ACADVL or ACADL or ACADM or ACAD9
   Evidence: PMID 8973539, 10407780, 11356167

18. MAR03296, EC 1.3.1.34
   2-trans-4-cis-decadienoyl-CoA + H+ + NADH → NAD+ + trans-3-decenoyl-CoA  (mitochondria)
   Genes: DECR1 or DECR2
   Evidence: PMID 7775433, 11356164

19. MAR03298, EC 5.3.3.8
   (2E)-decenoyl-CoA ⇌ trans-3-decenoyl-CoA  (mitochondria)
   Genes: ECI1 or ECI2
   Evidence: PMID 11356164, 7775433

Subsystem: Beta oxidation of di-unsaturated fatty acids (n-6) (mitochondrial)